One subsystem of AGORA2 Acinetobacter baumannii NIPH 601, a genome-scale metabolic model of Acinetobacter baumannii NIPH 601, version 2.01: 21 reactions and 25 genes.

1. Aminoacetone:Oxygen Oxidoreductase (Deaminating) (Flavin-Containing), EC 1.4.3.21, 1.4.3.4, 1.4.3.6
   ammonioacetone + H2O + O2 => Hydrogen peroxide + methylglyoxal + Ammonium  (cytosol)
   Genes: F918_RS12870

2. aspartate kinase, irreversible
   L-aspartate + ATP => 4-Phospho-L-aspartate + ADP  (cytosol)
   Genes: 1217637.3.2360.peg

3. aspartate-semialdehyde dehydrogenase, EC 1.2.1.11
   L-Aspartate 4-semialdehyde + NADP+ + phosphate <=> 4-Phospho-L-aspartate + H+ + NADPH  (cytosol)
   Genes: 1217637.3.3130_2.peg

4. choline dehydrogenase, EC 1.1.1.-, 1.1.1.1
   Choline + NAD+ => betaine aldehyde + H+ + NADH  (cytosol)
   Genes: F918_RS17520

5. betaine-aldehyde dehydrogenase, EC 1.2.1.8
   betaine aldehyde + H2O + NAD+ => glycine betaine + 2 H+ + NADH  (cytosol)
   Genes: F918_RS17515

6. betaine-aldehyde dehydrogenase, EC 1.2.1.8
   betaine aldehyde + H2O + NADP+ => glycine betaine + 2 H+ + NADPH  (cytosol)
   Genes: F918_RS17515

7. glycerate dehydrogenase, EC 1.1.1.29
   H+ + 3-hydroxypyruvate + NADH <=> D-glycerate + NAD+  (cytosol)
   Genes: F918_RS10555

8. Glycerate dehydrogenase (NADP), EC 1.1.1.79, 1.1.1.81
   H+ + 3-hydroxypyruvate + NADPH <=> D-glycerate + NADP+  (cytosol)
   Genes: F918_RS10555

9. homoserine dehydrogenase (NADH), EC 1.1.1.3
   L-homoserine + NAD+ <=> L-Aspartate 4-semialdehyde + H+ + NADH  (cytosol)
   Genes: 1217637.3.1813.peg or 1217637.3.3314.peg

10. homoserine dehydrogenase (NADPH), EC 1.1.1.3
   L-homoserine + NADP+ <=> L-Aspartate 4-semialdehyde + H+ + NADPH  (cytosol)
   Genes: 1217637.3.1813.peg or 1217637.3.3314.peg

11. homoserine kinase, EC 2.7.1.39
   ATP + L-homoserine => ADP + H+ + O-phosphonato-L-homoserine(2-)  (cytosol)
   Genes: 1217637.3.270_6.peg

12. Threonine Synthase, EC 4.2.3.1
   H2O + O-phosphonato-L-homoserine(2-) => phosphate + L-threonine  (cytosol)
   Genes: 1217637.3.3315.peg

13. L-Threonine Deaminase, EC 4.3.1.19
   L-threonine => 2-Oxobutanoate + Ammonium  (cytosol)
   Genes: 1217637.3.1572_1.peg or 1217637.3.646_1.peg

14. 3-Phospho-D-glycerateNAD+ 2-oxidoreductase, EC 1.1.1.95
   3-Phospho-D-glycerate + NAD+ <=> 3-phosphonatooxypyruvate(3-) + H+ + NADH  (cytosol)
   Genes: F918_RS06560

15. Phosphoserine Transaminase, EC 2.6.1.52
   3-phosphonatooxypyruvate(3-) + L-glutamate => 2-Oxoglutarate + O-Phospho-L-serine  (cytosol)
   Genes: 1217637.3.828_2.peg

16. Phosphoserine Phosphatase (L-Serine), EC 3.1.3.3
   H2O + O-Phospho-L-serine => phosphate + L-serine  (cytosol)
   Genes: 1217637.3.3147_4.peg or 1217637.3.473_4.peg or 1217637.3.664_4.peg or 1217637.3.916_4.peg or 1217637.3.94_4.peg

17. Glycine Hydroxymethyltransferase, Reversible, EC 2.1.2.1
   L-serine + 5,6,7,8-Tetrahydrofolate <=> Glycine + H2O + 5,10-Methylenetetrahydrofolate  (cytosol)
   Genes: 1217637.3.1098.peg

18. glycine-cleavage complex, EC 1.4.4.2
   Glycine + H+ + Lipoylprotein => S-Aminomethyldihydrolipoylprotein + CO2  (cytosol)
   Genes: F918_RS08480 or F918_RS08485 or F918_RS08475

19. glycine cleavage complex, EC 2.1.2.10
   S-Aminomethyldihydrolipoylprotein + 5,6,7,8-Tetrahydrofolate => Dihydrolipolprotein + 5,10-Methylenetetrahydrofolate + Ammonium  (cytosol)
   Genes: F918_RS14550 and unknown gene

20. glycine-cleavage complex, EC 1.8.1.4
   Dihydrolipolprotein + NAD+ => H+ + Lipoylprotein + NADH  (cytosol)
   Genes: (F918_RS14550 and (F918_RS08480 or F918_RS08485 or F918_RS08475)) or unknown genes and F918_RS14550)

21. d_Serine deaminase, EC 4.3.1.18
   D-serine => Ammonium + Pyruvate  (cytosol)
   Genes: F918_RS17260

Genes: F918_RS12870, 1217637.3.3130_2.peg, 1217637.3.2360.peg, F918_RS17515, F918_RS17520, F918_RS08480, F918_RS08485, F918_RS08475, F918_RS14550, 1217637.3.1098.peg, F918_RS10555, 1217637.3.1813.peg, 1217637.3.3314.peg, 1217637.3.270_6.peg, F918_RS06560, 1217637.3.828_2.peg, 1217637.3.3147_4.peg, 1217637.3.473_4.peg, 1217637.3.664_4.peg, 1217637.3.916_4.peg, 1217637.3.94_4.peg, F918_RS17260, 1217637.3.1572_1.peg, 1217637.3.646_1.peg, 1217637.3.3315.peg

Subsystem: Glycine, serine, alanine, and threonine metabolism